Transport, Inner Membrane in an organism or community that the file does not name (part 2 of 2)
Subsystem of SRR9220087.asm1 (Gibbons-Lab/2021_microbiome_course_data), a genome-scale metabolic model of an organism or community that the file does not name. It holds 160 reactions and 99 genes.
The model file names no subsystems; reactions are grouped by the subsystem or pathway that their identifiers have in BiGG, VMH, KEGG or MetaCyc, so a group may be only a fragment of its pathway.

85. Maltose transport via PEP:Pyr PTS (periplasm) (MALTptspp)
   Maltose [periplasm] + Phosphoenolpyruvate [cytosol] -> Maltose 6'-phosphate [cytosol] + Pyruvate [cytosol]
   Genes: k141_26_19 or (k141_17_121 and k141_26_19) or (k141_17_121 and k141_25_6 and k141_26_19)

86. 2-O-alpha-mannosyl-D-glycerate transport via PEP:Pyr PTS (periplasm) (MANGLYCptspp)
   2(alpha-D-Mannosyl)-D-glycerate [periplasm] + Phosphoenolpyruvate [cytosol] -> 2(alpha-D-Mannosyl-6-phosphate)-D-glycerate [cytosol] + Pyruvate [cytosol]
   Genes: k141_17_119 and k141_17_121

87. D-mannose transport via PEP:Pyr PTS (periplasm) (MANptspp)
   D-Mannose [periplasm] + Phosphoenolpyruvate [cytosol] -> D-Mannose 6-phosphate [cytosol] + Pyruvate [cytosol]
   Genes: (k141_61_24 and k141_61_25 and k141_61_26) or (k141_17_121 and k141_61_24 and k141_61_25 and k141_61_26)

88. Melibiose transport in via antiport (periplasm) (MELIBt3ipp)
   H+ [periplasm] + Melibiose [cytosol] -> H+ [cytosol] + Melibiose [periplasm]
   Genes: k141_74_55

89. L-methionine transport via ABC system (periplasm) (METabcpp)
   ATP [cytosol] + H2O [cytosol] + L-Methionine [periplasm] -> ADP [cytosol] + H+ [cytosol] + L-Methionine [cytosol] + Phosphate [cytosol]
   Genes: k141_52_13 or k141_66_29 or k141_9_24 or (k141_12_19 and k141_12_21 and k141_74_148)

90. Ammonia transport out via proton antiport (NH4t3pp)
   H+ [periplasm] + Ammonium [cytosol] -> H+ [cytosol] + Ammonium [periplasm]
   Genes: k141_31_36

91. Ammonium transport out via K+ antiport (periplasm) (NH4t4pp)
   Potassium [cytosol] + Ammonium [periplasm] -> Potassium [periplasm] + Ammonium [cytosol]
   Genes: k141_74_142

92. Nitrate transport via ABC system (periplasm) (NO3abcpp), EC 3.6.3.26
   ATP [cytosol] + H2O [cytosol] + Nitrate [periplasm] -> ADP [cytosol] + H+ [cytosol] + Nitrate [cytosol] + Phosphate [cytosol]
   Genes: k141_31_13 or k141_61_12

93. Ornithine transport via ABC system (periplasm) (ORNabcpp), EC 3.6.3.21
   ATP [cytosol] + H2O [cytosol] + Ornithine [periplasm] -> ADP [cytosol] + H+ [cytosol] + Ornithine [cytosol] + Phosphate [cytosol]
   Genes: k141_74_153 or k141_81_8 or (k141_12_20 and k141_81_8) or (k141_27_10 and k141_61_12 and k141_81_6 and k141_81_7)

94. Phosphatidate transport via ABC system (n-C12:0, periplasm) (PA120abcpp)
   ATP [cytosol] + H2O [cytosol] + 1,2-didodecanoyl-sn-glycerol 3-phosphate [cytosol] -> ADP [cytosol] + H+ [cytosol] + 1,2-didodecanoyl-sn-glycerol 3-phosphate [periplasm] + Phosphate [cytosol]
   Genes: k141_12_36 or k141_68_3 or k141_74_196 or k141_75_14

95. Phosphatidate transport via ABC system (n-C14:0, periplasm) (PA140abcpp)
   ATP [cytosol] + H2O [cytosol] + 1,2-ditetradecanoyl-sn-glycerol 3-phosphate [cytosol] -> ADP [cytosol] + H+ [cytosol] + 1,2-ditetradecanoyl-sn-glycerol 3-phosphate [periplasm] + Phosphate [cytosol]
   Genes: k141_12_36 or k141_68_3 or k141_74_196

96. Phosphatidate transport via ABC system (n-C14:1, periplasm) (PA141abcpp)
   ATP [cytosol] + H2O [cytosol] + 1,2-ditetradec-7-enoyl-sn-glycerol 3-phosphate [cytosol] -> ADP [cytosol] + H+ [cytosol] + 1,2-ditetradec-7-enoyl-sn-glycerol 3-phosphate [periplasm] + Phosphate [cytosol]
   Genes: k141_12_36 or k141_68_3 or k141_74_196

97. Phosphatidate transport via ABC system (n-C16:0, periplasm) (PA160abcpp)
   ATP [cytosol] + H2O [cytosol] + 1,2-dihexadecanoyl-sn-glycerol 3-phosphate [cytosol] -> ADP [cytosol] + H+ [cytosol] + 1,2-dihexadecanoyl-sn-glycerol 3-phosphate [periplasm] + Phosphate [cytosol]
   Genes: k141_12_36 or k141_68_3 or k141_74_196 or k141_75_14

98. Phosphatidate transport via ABC system (n-C16:1, periplasm) (PA161abcpp)
   ATP [cytosol] + H2O [cytosol] + 1,2-dihexadec-9-enoyl-sn-glycerol 3-phosphate [cytosol] -> ADP [cytosol] + H+ [cytosol] + 1,2-dihexadec-9-enoyl-sn-glycerol 3-phosphate [periplasm] + Phosphate [cytosol]
   Genes: k141_12_36 or k141_68_3 or k141_74_196 or k141_75_14

99. Phosphatidate transport via ABC system (n-C18:0, periplasm) (PA180abcpp)
   ATP [cytosol] + H2O [cytosol] + 1,2-dioctadecanoyl-sn-glycerol 3-phosphate [cytosol] -> ADP [cytosol] + H+ [cytosol] + 1,2-dioctadecanoyl-sn-glycerol 3-phosphate [periplasm] + Phosphate [cytosol]
   Genes: k141_12_36 or k141_68_3 or k141_74_196 or k141_75_14

100. Phosphatidate transport via ABC system (n-C18:1, periplasm) (PA181abcpp)
   ATP [cytosol] + H2O [cytosol] + 1,2-dioctadec-11-enoyl-sn-glycerol 3-phosphate [cytosol] -> ADP [cytosol] + H+ [cytosol] + 1,2-dioctadec-11-enoyl-sn-glycerol 3-phosphate [periplasm] + Phosphate [cytosol]
   Genes: k141_12_36 or k141_68_3 or k141_74_196 or k141_75_14

101. Phosphatidylethanolamine transport via ABC system (n-C12:0, periplasm) (PE120abcpp)
   ATP [cytosol] + H2O [cytosol] + Phosphatidylethanolamine (didodecanoyl, n-C12:0) [cytosol] -> ADP [cytosol] + H+ [cytosol] + Phosphatidylethanolamine (didodecanoyl, n-C12:0) [periplasm] + Phosphate [cytosol]
   Genes: k141_12_36 or k141_68_3 or k141_74_196 or k141_75_14

102. Phosphatidylethanolamine transport via ABC system (n-C14:1, periplasm) (PE141abcpp)
   ATP [cytosol] + H2O [cytosol] + Phosphatidylethanolamine (ditetradec-7-enoyl, n-C14:1) [cytosol] -> ADP [cytosol] + H+ [cytosol] + Phosphatidylethanolamine (ditetradec-7-enoyl, n-C14:1) [periplasm] + Phosphate [cytosol]
   Genes: k141_12_36 or k141_68_3 or k141_74_196 or k141_75_14

103. Phosphatidylethanolamine transport via ABC system (n-C16:1, periplasm) (PE161abcpp)
   ATP [cytosol] + H2O [cytosol] + Phosphatidylethanolamine (dihexadec-9enoyl, n-C16:1) [cytosol] -> ADP [cytosol] + H+ [cytosol] + Phosphatidylethanolamine (dihexadec-9enoyl, n-C16:1) [periplasm] + Phosphate [cytosol]
   Genes: k141_12_36 or k141_68_3 or k141_74_196 or k141_75_14

104. Phosphatidylglycerol transport via ABC system (n-C12:0, periplasm) (PG120abcpp)
   ATP [cytosol] + H2O [cytosol] + Phosphatidylglycerol (didodecanoyl, n-C12:0) [cytosol] -> ADP [cytosol] + H+ [cytosol] + Phosphatidylglycerol (didodecanoyl, n-C12:0) [periplasm] + Phosphate [cytosol]
   Genes: k141_12_36 or k141_68_3 or k141_74_196 or k141_75_14

105. Phosphatidylglycerol transport via ABC system (n-C14:0, periplasm) (PG140abcpp)
   ATP [cytosol] + H2O [cytosol] + Phosphatidylglycerol (ditetradecanoyl, n-C14:0) [cytosol] -> ADP [cytosol] + H+ [cytosol] + Phosphatidylglycerol (ditetradecanoyl, n-C14:0) [periplasm] + Phosphate [cytosol]
   Genes: k141_12_36 or k141_68_3 or k141_74_196 or k141_75_14

106. Phosphatidylglycerol transport via ABC system (n-C14:1, periplasm) (PG141abcpp)
   ATP [cytosol] + H2O [cytosol] + Phosphatidylglycerol (ditetradec-7-enoyl, n-C14:1) [cytosol] -> ADP [cytosol] + H+ [cytosol] + Phosphatidylglycerol (ditetradec-7-enoyl, n-C14:1) [periplasm] + Phosphate [cytosol]
   Genes: k141_12_36 or k141_68_3 or k141_74_196 or k141_75_14

107. Phosphatidylglycerol transport via ABC system (n-C16:0, periplasm) (PG160abcpp)
   ATP [cytosol] + H2O [cytosol] + Phosphatidylglycerol (dihexadecanoyl, n-C16:0) [cytosol] -> ADP [cytosol] + H+ [cytosol] + Phosphatidylglycerol (dihexadecanoyl, n-C16:0) [periplasm] + Phosphate [cytosol]
   Genes: k141_12_36 or k141_68_3 or k141_74_196 or k141_75_14

108. Phosphatidylglycerol transport via ABC system (n-C16:1, periplasm) (PG161abcpp)
   ATP [cytosol] + H2O [cytosol] + Phosphatidylglycerol (dihexadec-9-enoyl, n-C16:1) [cytosol] -> ADP [cytosol] + H+ [cytosol] + Phosphatidylglycerol (dihexadec-9-enoyl, n-C16:1) [periplasm] + Phosphate [cytosol]
   Genes: k141_12_36 or k141_68_3 or k141_74_196 or k141_75_14

109. Phosphatidylglycerol transport via ABC system (n-C18:0, periplasm) (PG180abcpp)
   ATP [cytosol] + H2O [cytosol] + Phosphatidylglycerol (dioctadecanoyl, n-C18:0) [cytosol] -> ADP [cytosol] + H+ [cytosol] + Phosphatidylglycerol (dioctadecanoyl, n-C18:0) [periplasm] + Phosphate [cytosol]
   Genes: k141_12_36 or k141_68_3 or k141_74_196 or k141_75_14

110. Phosphatidylglycerol transport via ABC system (n-C18:1, periplasm) (PG181abcpp)
   ATP [cytosol] + H2O [cytosol] + Phosphatidylglycerol (dioctadec-11-enoyl, n-C18:1) [cytosol] -> ADP [cytosol] + H+ [cytosol] + Phosphatidylglycerol (dioctadec-11-enoyl, n-C18:1) [periplasm] + Phosphate [cytosol]
   Genes: k141_12_36 or k141_68_3 or k141_74_196 or k141_75_14

111. Phosphatidylglycerophosphate transport via ABC system (n-C12:0, periplasm) (PGP120abcpp)
   ATP [cytosol] + H2O [cytosol] + Phosphatidylglycerophosphate (didodecanoyl, n-C12:0) [cytosol] -> ADP [cytosol] + H+ [cytosol] + Phosphatidylglycerophosphate (didodecanoyl, n-C12:0) [periplasm] + Phosphate [cytosol]
   Genes: k141_12_36 or k141_68_3 or k141_74_196 or k141_75_14

112. Phosphatidylglycerophosphate transport via ABC system (n-C14:0, periplasm) (PGP140abcpp)
   ATP [cytosol] + H2O [cytosol] + Phosphatidylglycerophosphate (ditetradecanoyl, n-C14:0) [cytosol] -> ADP [cytosol] + H+ [cytosol] + Phosphatidylglycerophosphate (ditetradecanoyl, n-C14:0) [periplasm] + Phosphate [cytosol]
   Genes: k141_12_36 or k141_68_3 or k141_74_196 or k141_75_14

113. Phosphatidylglycerophosphate transport via ABC system (n-C14:1, periplasm) (PGP141abcpp)
   ATP [cytosol] + H2O [cytosol] + Phosphatidylglycerophosphate (ditetradec-7-enoyl, n-C14:1) [cytosol] -> ADP [cytosol] + H+ [cytosol] + Phosphatidylglycerophosphate (ditetradec-7-enoyl, n-C14:1) [periplasm] + Phosphate [cytosol]
   Genes: k141_12_36 or k141_68_3 or k141_74_196 or k141_75_14

114. Phosphatidylglycerophosphate transport via ABC system (n-C16:0, periplasm) (PGP160abcpp)
   ATP [cytosol] + H2O [cytosol] + Phosphatidylglycerophosphate (dihexadecanoyl, n-C16:0) [cytosol] -> ADP [cytosol] + H+ [cytosol] + Phosphatidylglycerophosphate (dihexadecanoyl, n-C16:0) [periplasm] + Phosphate [cytosol]
   Genes: k141_12_36 or k141_68_3 or k141_74_196 or k141_75_14

115. Phosphatidylglycerophosphate transport via ABC system (n-C16:1, periplasm) (PGP161abcpp)
   ATP [cytosol] + H2O [cytosol] + Phosphatidylglycerophosphate (dihexadec-9-enoyl, n-C16:1) [cytosol] -> ADP [cytosol] + H+ [cytosol] + Phosphatidylglycerophosphate (dihexadec-9-enoyl, n-C16:1) [periplasm] + Phosphate [cytosol]
   Genes: k141_12_36 or k141_68_3 or k141_74_196 or k141_75_14

116. Phosphatidylglycerophosphate transport via ABC system (n-C18:0, periplasm) (PGP180abcpp)
   ATP [cytosol] + H2O [cytosol] + Phosphatidylglycerophosphate (dioctadecanoyl, n-C18:0) [cytosol] -> ADP [cytosol] + H+ [cytosol] + Phosphatidylglycerophosphate (dioctadecanoyl, n-C18:0) [periplasm] + Phosphate [cytosol]
   Genes: k141_12_36 or k141_68_3 or k141_74_196 or k141_75_14

117. Phosphatidylglycerophosphate transport via ABC system (n-C18:1, periplasm) (PGP181abcpp)
   ATP [cytosol] + H2O [cytosol] + Phosphatidylglycerophosphate (dioctadec-11-enoyl, n-C18:1) [cytosol] -> ADP [cytosol] + H+ [cytosol] + Phosphatidylglycerophosphate (dioctadec-11-enoyl, n-C18:1) [periplasm] + Phosphate [cytosol]
   Genes: k141_12_36 or k141_68_3 or k141_74_196 or k141_75_14

118. L-Prolinylglycine (Pro-Gly) transport via ABC system (periplasm) (PROGLYabcpp)
   ATP [cytosol] + H2O [cytosol] + L-Prolinylglycine [periplasm] -> ADP [cytosol] + H+ [cytosol] + Phosphate [cytosol] + L-Prolinylglycine [cytosol]
   Genes: (k141_82_1 and k141_82_2 and k141_82_3 and k141_82_4) or (k141_82_1 and k141_82_2 and k141_82_21 and k141_82_3 and k141_82_4)

119. L-proline transport via ABC system (periplasm) (PROabcpp)
   ATP [cytosol] + H2O [cytosol] + L-Proline [periplasm] -> ADP [cytosol] + H+ [cytosol] + Phosphate [cytosol] + L-Proline [cytosol]
   Genes: k141_63_89 or k141_74_113 or k141_85_6 or (k141_12_19 and k141_12_21 and k141_74_148) or (k141_22_17 and k141_22_18 and k141_22_20)

120. L-proline reversible transport via proton symport (periplasm) (PROt2rpp)
   H+ [periplasm] + L-Proline [periplasm] -> H+ [cytosol] + L-Proline [cytosol]
   Genes: k141_52_6

121. Putrescine transport via ABC system (periplasm) (PTRCabcpp), EC 3.6.3.31
   ATP [cytosol] + H2O [cytosol] + Putrescine [periplasm] -> ADP [cytosol] + H+ [cytosol] + Phosphate [cytosol] + Putrescine [cytosol]
   Genes: k141_63_89 or k141_6_4 or k141_74_113 or k141_74_64 or k141_76_13 or k141_85_6 or k141_8_18

122. R 3 Hydroxy acid transport diffusion C101   periplasm (RHA101tpp)
   3 Hydroxy 4Z decenic acid [periplasm] <-> 3 Hydroxy 4Z decenic acid [cytosol]

123. D-ribose transport via ABC system (periplasm) (RIBabcpp), EC 3.6.3.17
   ATP [cytosol] + H2O [cytosol] + D-Ribose [periplasm] -> ADP [cytosol] + H+ [cytosol] + Phosphate [cytosol] + D-Ribose [cytosol]
   Genes: k141_31_13 or k141_52_21 or k141_8_32

124. Salmochelin S4 transport via ABC system periplasm (SALCHS4abcpp)
   ATP [cytosol] + H2O [cytosol] + Salmochelin-S4 [cytosol] -> ADP [cytosol] + H+ [cytosol] + Phosphate [cytosol] + Salmochelin-S4 [periplasm]
   Genes: k141_46_38

125. Sulfite transport via ABC system (periplasm) (SO3abcpp)
   ATP [cytosol] + H2O [cytosol] + Sulfite [periplasm] -> ADP [cytosol] + H+ [cytosol] + Phosphate [cytosol] + Sulfite [cytosol]
   Genes: k141_22_18

126. Sucrose transport via PEP:Pyr  (periplasm) (SUCptspp)
   Phosphoenolpyruvate [cytosol] + Sucrose [periplasm] -> Pyruvate [cytosol] + Sucrose 6-phosphate [cytosol]
   Genes: k141_66_22 or (k141_17_121 and k141_26_19) or (k141_17_121 and k141_26_19 and k141_66_22)

127. D Tagatose transport via PEPPyr PTS periplasm (TAGptspp)
   Phosphoenolpyruvate [cytosol] + D-Tagatose [periplasm] -> Pyruvate [cytosol] + D-Tagatose-1-phosphate [cytosol]
   Genes: k141_17_119 and k141_17_121

128. L-threonine transport via ABC system (periplasm) (THRabcpp)
   ATP [cytosol] + H2O [cytosol] + L-Threonine [periplasm] -> ADP [cytosol] + H+ [cytosol] + Phosphate [cytosol] + L-Threonine [cytosol]
   Genes: k141_22_17 and k141_22_18 and k141_22_19 and k141_22_20

129. Trinitrotoluene transport via diffusion  periplasm to cytosol  irreversible (TNTtpp)
   2 4 6 Trinitrotoluene [periplasm] -> 2 4 6 Trinitrotoluene [cytosol]

130. Trehalose transport via PEP:Pyr PTS (periplasm) (TREptspp), EC 2.7.1.69
   Phosphoenolpyruvate [cytosol] + Trehalose [periplasm] -> Pyruvate [cytosol] + Alpha,alpha'-Trehalose 6-phosphate [cytosol]
   Genes: k141_76_19 or (k141_17_121 and k141_26_19) or (k141_26_19 and k141_74_189) or (k141_17_121 and k141_26_19 and k141_74_189)

131. Uracil transport in via proton symport (periplasm) (URAt2pp)
   H+ [periplasm] + Uracil [periplasm] -> H+ [cytosol] + Uracil [cytosol]
   Genes: k141_10_51 or k141_46_12

132. Urea transport via facilitate diffusion (periplasm) (UREAtpp)
   Urea [periplasm] <-> Urea [cytosol]
   Genes: k141_35_49

133. L-valine transport via ABC system (periplasm) (VALabcpp)
   ATP [cytosol] + H2O [cytosol] + L-Valine [periplasm] -> ADP [cytosol] + H+ [cytosol] + Phosphate [cytosol] + L-Valine [cytosol]
   Genes: (k141_12_19 and k141_12_21 and k141_74_148) or (k141_22_17 and k141_22_18 and k141_22_19) or (k141_22_17 and k141_22_18 and k141_22_19 and k141_22_20)

134. L-valine reversible transport via proton symport (periplasm) (VALt2rpp)
   H+ [periplasm] + L-Valine [periplasm] -> H+ [cytosol] + L-Valine [cytosol]
   Genes: k141_85_1

135. Xanthine transport in via proton symport (periplasm) (XANt2pp)
   H+ [periplasm] + Xanthine [periplasm] -> H+ [cytosol] + Xanthine [cytosol]
   Genes: k141_10_51 or k141_46_12

136. L-xylulose transport in via proton symport (periplasm) (XYLUt2pp)
   H+ [periplasm] + L-Xylulose [periplasm] -> H+ [cytosol] + L-Xylulose [cytosol]

137. Autoinducer-2 ABC transporter (AI2abcpp)
   ATP [cytosol] + H2O [cytosol] + (2R,4S)-2-methyl-2,3,3,4-tetrahydroxytetrahydrofuran [periplasm] -> ADP [cytosol] + H+ [cytosol] + (2R,4S)-2-methyl-2,3,3,4-tetrahydroxytetrahydrofuran [cytosol] + Phosphate [cytosol]
   Genes: k141_9_24

138. Quorum signal AI-2 exporter (AI2tpp)
   (2R,4S)-2-methyl-2,3,3,4-tetrahydroxytetrahydrofuran [cytosol] -> (2R,4S)-2-methyl-2,3,3,4-tetrahydroxytetrahydrofuran [periplasm]

139. L-arabinose transport via proton symport (periplasm) (ARBt2rpp)
   L-Arabinose [periplasm] + H+ [periplasm] -> L-Arabinose [cytosol] + H+ [cytosol]
   Genes: k141_85_15

140. L-arabinose transport via proton antiport (periplasm) (ARBt3ipp)
   L-Arabinose [cytosol] + H+ [periplasm] -> L-Arabinose [periplasm] + H+ [cytosol]
   Genes: k141_74_55

141. Arsenate reversible transport via symport (periplasm) (ASO4rt2rpp)
   Arsenate [periplasm] + H+ [periplasm] -> Arsenate [cytosol] + H+ [cytosol]
   Genes: k141_13_2

142. Arsenate transporter via sodium antiport (periplasm) (ASO4t4pp)
   Arsenate [cytosol] + Sodium [periplasm] -> Arsenate [periplasm] + Sodium [cytosol]

143. D-carnitine transport via ABC system (periplasm) (CRNDabcpp)
   ATP [cytosol] + D-Carnitine [periplasm] + H2O [cytosol] -> ADP [cytosol] + D-Carnitine [cytosol] + H+ [cytosol] + Phosphate [cytosol]
   Genes: k141_74_113 or k141_85_6

144. L-carnitine/D-carnitine antiporter (periplasm) (CRNt8pp)
   D-Carnitine [cytosol] + L-Carnitine [periplasm] -> D-Carnitine [periplasm] + L-Carnitine [cytosol]

145. Chromate transport via ABC system (periplasm) (CRO4abcpp)
   ATP [cytosol] + Chromate [periplasm] + H2O [cytosol] -> ADP [cytosol] + Chromate [cytosol] + H+ [cytosol] + Phosphate [cytosol]
   Genes: k141_22_18

146. Chromate transport out via proton antiport (cytoplasm to periplasm) (CRO4t3pp)
   Chromate [cytosol] + H+ [periplasm] -> Chromate [periplasm] + H+ [cytosol]

147. L-cysteine export via ABC system (cytoplasm to periplasm) (CYSabc2pp), EC 3.6.3.21
   ATP [cytosol] + L-Cysteine [cytosol] + H2O [cytosol] -> ADP [cytosol] + L-Cysteine [periplasm] + H+ [cytosol] + Phosphate [cytosol]
   Genes: k141_52_110 or (k141_52_110 and k141_61_2) or (k141_52_110 and k141_74_195)

148. L-cysteine uptake via ABC system (periplasm) (CYSabcpp), EC 3.6.3.21
   ATP [cytosol] + L-Cysteine [periplasm] + H2O [cytosol] -> ADP [cytosol] + L-Cysteine [cytosol] + H+ [cytosol] + Phosphate [cytosol]
   Genes: (k141_12_20 and k141_27_10 and k141_27_9) or (k141_12_20 and k141_7_3 and k141_81_8)

149. Formate transport via proton symport (uptake only, periplasm) (FORt2pp)
   Formate [periplasm] + H+ [periplasm] -> Formate [cytosol] + H+ [cytosol]
   Genes: k141_17_1

150. Formate transport via diffusion (cytoplasm to periplasm) (FORtppi)
   Formate [cytosol] -> Formate [periplasm]
   Genes: k141_17_1

151. Glycine betaine transport via ABC system (periplasm) (GLYBabcpp)
   ATP [cytosol] + Glycine betaine [periplasm] + H2O [cytosol] -> ADP [cytosol] + Glycine betaine [cytosol] + H+ [cytosol] + Phosphate [cytosol]
   Genes: k141_12_10 or k141_66_29 or k141_85_6

152. Glycine betaine transport via proton antiport (periplasm) (GLYBt3pp)
   Glycine betaine [cytosol] + H+ [periplasm] -> Glycine betaine [periplasm] + H+ [cytosol]

153. Glutathione export via ABC system (cytoplasm to periplasm) (GTHRDabc2pp)
   ATP [cytosol] + Reduced glutathione [cytosol] + H2O [cytosol] -> ADP [cytosol] + Reduced glutathione [periplasm] + H+ [cytosol] + Phosphate [cytosol]
   Genes: k141_46_38 or k141_52_110 or (k141_52_110 and k141_61_2) or (k141_52_110 and k141_74_195)

154. Reduced glutathione via ABC system (periplasm) (GTHRDabcpp)
   ATP [cytosol] + Reduced glutathione [periplasm] + H2O [cytosol] -> ADP [cytosol] + Reduced glutathione [cytosol] + H+ [cytosol] + Phosphate [cytosol]
   Genes: (k141_82_1 and k141_82_3 and k141_82_4) or (k141_82_2 and k141_82_3 and k141_82_4)

155. Manganese transport in via permease (no H+) (MN2tipp)
   Manganese [cytosol] -> Manganese [periplasm]
   Genes: k141_74_83

156. Manganese (Mn+2) transport in via proton symport (periplasm) (MNt2pp)
   H+ [periplasm] + Manganese [periplasm] -> H+ [cytosol] + Manganese [cytosol]
   Genes: k141_11_1 or k141_66_14

157. Protoheme transport via ABC system  periplasm to cytosol (PHEME2abcpp)
   ATP [cytosol] + H2O [cytosol] + Protoheme [periplasm] -> ADP [cytosol] + H+ [cytosol] + Protoheme [cytosol] + Phosphate [cytosol]
   Genes: k141_8_32

158. Protoheme transport via ABC system (periplasm) (PHEMEabcpp), EC 3.6.3.41
   ATP [cytosol] + H2O [cytosol] + Protoheme [cytosol] -> ADP [cytosol] + H+ [cytosol] + Protoheme [periplasm] + Phosphate [cytosol]
   Genes: k141_31_13 or k141_66_37

159. Spermidine transport via ABC system (periplasm) (SPMDabcpp), EC 3.6.3.31
   ATP [cytosol] + H2O [cytosol] + Spermidine [periplasm] -> ADP [cytosol] + H+ [cytosol] + Phosphate [cytosol] + Spermidine [cytosol]
   Genes: k141_74_64 or k141_76_13 or k141_8_18

160. Spermidine transport out via proton antiport (periplasm) (SPMDt3pp)
   H+ [periplasm] + Spermidine [cytosol] -> H+ [cytosol] + Spermidine [periplasm]